One subsystem of 1055527.3 (emmamglass/PATHGENN), a genome-scale metabolic model of Helicobacter pylori ELS37: 12 reactions and 11 genes.
The model file names no subsystems; reactions are grouped by the subsystem or pathway that their identifiers have in BiGG, VMH, KEGG or MetaCyc, so a group may be only a fragment of its pathway.
Gene identifiers with a prefix, such as hpe:HPELS_04605, appear to be sequence matches in KEGG and can belong to other species.

- CMP + 2-C-methyl-D-erythritol2-4-cyclodiphosphate -> 2-phospho-4--cytidine5-diphospho-2-C-methyl-D-erythritol in the cytosol. 2-C-methyl-D-erythritol 2,4-cyclodiphosphate synthase (EC 4.6.1.12), encoded by hpe:HPELS_04605.
- ATP + 4--cytidine5-diphospho-2-C-methyl-D-erythritol <-> ADP + H+ + 2-phospho-4--cytidine5-diphospho-2-C-methyl-D-erythritol in the cytosol. Cdp-Me Kinase (EC 2.7.1.148), encoded by hpe:HPELS_07420.
- 2 Reducedferredoxin + 2 H+ + 2-C-methyl-D-erythritol2-4-cyclodiphosphate <-> 1-Hydroxy-2-methyl-2-butenyl 4-diphosphate + 2 Oxidizedferredoxin + H2O in the cytosol. (E)-4-hydroxy-3-methylbut-2-en-1-yl-diphosphate:oxidized ferredoxin (EC 1.17.7.1), encoded by hpg:HPG27_586.
- NADH + H+ + 1-Hydroxy-2-methyl-2-butenyl 4-diphosphate -> H2O + NAD + DMAPP in the cytosol. (E)-4-hydroxy-3-methylbut-2-en-1-yl diphosphate reductase (EC 1.17.1.2), encoded by sth:STH1670 or hpy:HP0400.
- Isopentenyldiphosphate + DMAPP -> PPi + H+ + Geranyldiphosphate in the cytosol. (2E,6E)-farnesyl diphosphate synthetase (EC 2.5.1.1), encoded by hpe:HPELS_01860.
- Geranyldiphosphate + Isopentenyldiphosphate -> PPi + H+ + Farnesyldiphosphate in the cytosol. (2E,6E)-farnesyl diphosphate synthase (EC 2.5.1.10), encoded by hpe:HPELS_01860.
- 5 Isopentenyldiphosphate + Farnesyldiphosphate -> Farnesylfarnesylgeraniol + 5 PPi + 5 H+ in the cytosol. (2E,6E)-Farnesyl-Diphosphate:Isopentenyl-Diphosphate Farnesyltranstransferase (Adding 5 Isopentenyl Units) (EC 2.5.1.90), encoded by hpe:HPELS_05555.
- NADPH + H+ + 1-Hydroxy-2-methyl-2-butenyl 4-diphosphate -> H2O + NADP + Isopentenyldiphosphate in the cytosol. (E)-4-hydroxy-3-methylbut-2-en-1-yl diphosphate reductase (EC 1.17.1.2), encoded by sth:STH1670 or hpy:HP0400.
- trans,trans,cis-Geranylgeranyl diphosphate + 7 Isopentenyldiphosphate -> 7 PPi + 7 H+ + Bactoprenyl diphosphate in the cytosol. Di-Trans,Poly-Cis-Decaprenyl-Diphosphate:Isopentenyl-Diphosphate (EC 2.5.1.31), encoded by hpe:HPELS_06335.
- NADP + 2-C-methyl-D-erythritol4-phosphate <-> 1-deoxy-D-xylulose5-phosphate + NADPH + H+ in the cytosol. 1-Deoxy-D-xylulose-5-phosphate isomeroreductase (EC 1.1.1.267), encoded by hpe:HPELS_05690.
- S-Farnesyl protein + H2O <-> Protein C-terminal S-farnesyl-L-cysteine + Peptide in the cytosol. CAAX protease (EC 3.4.22.-, 3.4.24.84), encoded by cgeo:CGEO_1271 or hpe:HPELS_01335.
- Mevalonic acid + 2 NAD + CoA <-> 2 NADH + 2 H+ + HMG-CoA in the cytosol. (R)-Mevalonate:NAD+ oxidoreductase (CoA-acetylating) (EC 1.1.1.88), no gene assigned.

Subsystem: Terpenoid backbone biosynthesis